Nitrogen metabolism in an organism or community that the file does not name
Subsystem of 2015_03_05_model (marichards/methanococcus), a genome-scale metabolic model of an organism or community that the file does not name. It holds 3 reactions and 8 genes.
The model file names no subsystems; reactions are grouped by the subsystem or pathway that their identifiers have in BiGG, VMH, KEGG or MetaCyc, so a group may be only a fragment of its pathway.

reaction | equation | compartment | EC | gene rule | PMID
rxn06874_c0: reduced ferredoxin:dinitrogen oxidoreductase (ATP-hydrolysing) | 16 H2O + 16 ATP + 4 Reducedferredoxin + N2 => 6 H + 16 Phosphate + 16 ADP + 2 NH3 + 4 Oxidizedferredoxin + H2 | cytosol | 1.18.6.1 | mmp0853 and mmp0856 and mmp0857 and mmp0858 and mmp0859 and mmp0860 | -
rxn05064_c0: carbamate hydro-lyase | 2 H + Carbamate <=> CO2 + NH3 | cytosol | 4.2.1.104 | - | -
rxn00102_c0: Carbonic acid hydro-lyase | CO2 + H2O => H + H2CO3 | cytosol | 4.2.1.1 | mmp1299 or mmp0049 | -